NCI_H226 (SysBioChalmers/EnzymeConstrained_humanModels): Miscellaneous
Organism: Homo sapiens
42 reactions and 39 genes.

1. HMR_3955, EC 4.2.1.1
   CO2 + H2O → H+ + HCO3-  (cytosol)
   Genes: CA2 or CA9 or NAE1 or CA5B

2. HMR_3984, EC 1.11.1.6
   2 H2O2 → 2 H2O + O2  (peroxisome)
   Genes: CAT or ABTB2
   Evidence: PMID 12054464, 1657986

3. HMR_4201, EC 1.11.1.6, 1.11.1.7
   H2O2 + methanol → formaldehyde + 2 H2O  (cytosol)
   Genes: PRDX6 or CAT or PXDN
   Evidence: PMID 12054464

4. HMR_4202, EC 1.1.1.244
   methanol + NAD+ → formaldehyde + H+ + NADH  (cytosol)
   Genes: ADHFE1 or ADH6 or PTGR3 or ADH5

5. HMR_5363, EC 3.6.1.25
   H2O + triphosphate → H+ + Pi + PPi  (cytosol)
   Evidence: PMID 11278456

6. HMR_5406, EC 4.2.1.1
   CO2 + H2O ⇌ carbonate  (cytosol)
   Genes: CA2 or CA9 or NAE1 or CA5B
   Evidence: PMID 10938543, 11493685, 12713833, 12747791, 14640555, 17259996, 17504134, 17826101, 7011879, 7672338

7. HMR_7794
   H2O + PPi → H+ + 2 Pi  (nucleus)
   Genes: LHPP or PPA2 or PRUNE1 or PPA1

8. HMR_8617
   H2O + triphosphate → H+ + Pi + PPi  (mitochondria)

9. HMR_8751, EC 4.2.1.1
   CO2 + H2O ⇌ carbonate  (mitochondria)
   Genes: CA5B

10. HMR_8752, EC 1.11.1.7, 1.11.1.8, 1.11.2.2
   H2O2 + methanol → formaldehyde + 2 H2O  (lysosome)
   Genes: PRDX6

11. Thioredoxin (Ubiquinone 10) Reductase (NADPH), EC 1.8.1.9
   H+ + NADPH + ubiquinone → NADP+ + ubiquinol  (cytosol)
   Genes: TXNRD1
   Evidence: PMID 12435734, 8577704, 8999974

12. Thioredoxin (Ubiquinone 10) Reductase (NADH), EC 1.8.1.9
   H+ + NADH + ubiquinone → NAD+ + ubiquinol  (cytosol)
   Genes: TXNRD1
   Evidence: PMID 12435734, 8577704, 8999974

13. 2-Amino-4-Hydroxy-6- (Erythro-1, 2, 3-Trihydroxypropyl) Dihydropteridine Triphosphate Phosphohydrolase (Alkaline Optimum), EC 3.1.3.1
   3 H2O + 6-[(1S,2R)-1,2-dihydroxy-3-triphosphooxypropyl]-7,8-dihydropterin ⇌ dihydroneopterin + 2 H+ + 3 Pi  (extracellular)
   Genes: ALPL
   Evidence: PMID 1730777

14. 3, 4-Dihydroxymandelaldehyde:NAD+ Oxidoreductase Tyrosine Metabolism, EC 1.2.1.5
   H2O + NAD+ + 3,4-dihydroxymandelaldehyde ⇌ 2 H+ + NADH + 3,4-dihydroxymandelate  (mitochondria)
   Genes: ALDH3B1 or ALDH1A3
   Evidence: PMID 10424772, 11958479, 3466164

15. 3, 4-Dihydroxymandelaldehyde:NADP+ Oxidoreductase Tyrosine Metabolism, EC 1.2.1.5
   H2O + NADP+ + 3,4-dihydroxymandelaldehyde → 2 H+ + NADPH + 3,4-dihydroxymandelate  (mitochondria)
   Genes: ALDH3B1 or ALDH1A3
   Evidence: PMID 11790142, 12604221

16. 3-Methoxy-4-Hydroxyphenylacetaldehyde:NAD+ Oxidoreductase Tyrosine Metabolism, EC 1.2.1.5
   H2O + NAD+ + 3-methoxy-4-hydroxyphenylacetaldehyde ⇌ 2 H+ + NADH + homovanillate  (mitochondria)
   Genes: ALDH3B1 or ALDH1A3
   Evidence: PMID 17379813, 18621017

17. 3-Methoxy-4-Hydroxyphenylacetaldehyde:NADP+ Oxidoreductase Tyrosine Metabolism, EC 1.2.1.5
   H2O + NADP+ + 3-methoxy-4-hydroxyphenylacetaldehyde → 2 H+ + NADPH + homovanillate  (mitochondria)
   Genes: ALDH3B1 or ALDH1A3
   Evidence: PMID 1898068

18. 3-Methoxy-4-Hydroxyphenylglycolaldehyde:NAD+ Oxidoreductase Tyrosine Metabolism, EC 1.2.1.5
   H2O + NAD+ + 3-methoxy-4-hydroxyphenylglycolaldehyde ⇌ 2 H+ + NADH + vanillylmandelate  (mitochondria)
   Genes: ALDH3B1 or ALDH1A3
   Evidence: PMID 17379813, 18621017

19. 3-Methoxy-4-Hydroxyphenylglycolaldehyde:NADP+ Oxidoreductase Tyrosine Metabolism, EC 1.2.1.5
   H2O + NADP+ + 3-methoxy-4-hydroxyphenylglycolaldehyde → 2 H+ + NADPH + vanillylmandelate  (mitochondria)
   Genes: ALDH3B1 or ALDH1A3
   Evidence: PMID 17379813, 18621017

20. Uroporphyrinogen I Carboxy-Lyase, EC 4.1.1.37
   4 H+ + uroporphyrinogen I ⇌ 4 CO2 + coproporphyrinogen I  (extracellular)
   Genes: UROD
   Evidence: PMID 17360334

21. Hydroxysteroid (17-Beta) Dehydrogenase 7, EC 1.1.1.270
   3 H+ + NADP+ + 3-keto-4-methylzymosterol ⇌ NADPH + 4alpha-methylzymosterol  (endoplasmic reticulum)
   Genes: HSD17B7
   Evidence: PMID 10544267, 12732193, 12829805

22. Sterol O-Acyltransferase, EC 2.3.1.26
   cholesterol + (2E)-hexadecenoyl-CoA → cholesterol-ester-palmn + CoA  (endoplasmic reticulum)
   Genes: SOAT1
   Evidence: PMID 2760547, 7822296, 9242919

23. Glycerol-3-Phosphate 1-O-Acyltransferase, EC 2.3.1.15
   sn-glycerol-3-phosphate + (2E)-hexadecenoyl-CoA → 1-acylglycerol-3P-palmn + CoA  (cytosol)
   Genes: GPAT4
   Evidence: PMID 12573444, 17170135, 17389595

24. D-Galactosyl-N-Acetyl-D-Galactosaminyl- (N-Acetylneuraminyl)-D- Galactosyl-D-Glucosylceramide Galactohydrolase, EC 3.2.1.23
   H2O + GM1 → galactose + GM2  (extracellular)
   Genes: GLB1
   Evidence: PMID 12133002, 4475632, 5810070

25. Acyl-CoA Oxidase, EC 1.3.3.6
   butyryl-CoA + ubiquinone → crotonyl-CoA + ubiquinol  (mitochondria)
   Genes: ACOX3 or ACOX1
   Evidence: PMID 17603022, 1774065, 3597357, 6240978, 7876265

26. 2',3'-Cyclic-Nucleotide 3'-Phosphodiesterase, EC 3.1.4.37
   H2O + 2,3-cyclic-UMP ⇌ H+ + 3-UMP  (extracellular)
   Genes: CNP
   Evidence: PMID 12225906

27. P-Cresol Sulfate Formation from P-Cresol
   PAPS + P-Cresol → PAP + P-Cresol Sulfate  (cytosol)
   Genes: SULT1A1
   Evidence: PMID 19667173, 22306194

28. Exchange of 5-S-Glutathionyl-L-Dopa
   5-S-glutathionyl-L-dopa [extracellular] ⇌ 5-S-glutathionyl-L-dopa [boundary]

29. Exchange of 5-S-Cysteinylglycine Dopa
   5-S-Cysteinylglycine Dopa [extracellular] ⇌ 5-S-Cysteinylglycine Dopa [boundary]

30. Exchange of Galactosyl Glucosyl Ceramide
   Galactosyl Glucosyl Ceramide [extracellular] ⇌ Galactosyl Glucosyl Ceramide [boundary]

31. Exchange of Gibberellin A1
   GA1 [extracellular] ⇌ GA1 [boundary]

32. Exchange of Ganglioside Gm1
   Ganglioside Gm1 [extracellular] ⇌ Ganglioside Gm1 [boundary]

33. Exchange of N-Acetyl-Beta-D-Galactosaminyl-(1->4)-[Alpha-N-Acetylneuraminosyl-(2->3)]-Beta-D-Galactosyl-Beta-D-Glucosyl-(1<->1)-Ceramide Anion
   N-Acetyl-Beta-D-Galactosaminyl-(1->4)-[Alpha-N-Acetylneuraminosyl-(2->3)]-Beta-D-Galactosyl-Beta-D-Glucosyl-(1<->1)-Ceramide Anion [extracellular] ⇌ N-Acetyl-Beta-D-Galactosaminyl-(1->4)-[Alpha-N-Acetylneuraminosyl-(2->3)]-Beta-D-Galactosyl-Beta-D-Glucosyl-(1<->1)-Ceramide Anion [boundary]

34. Exchange of Gm1B
   GM1b [extracellular] ⇌ GM1b [boundary]

35. Exchange of Gd1B
   GD1b [extracellular] ⇌ GD1b [boundary]

36. Exchange of Gt1B
   GT1b [extracellular] ⇌ GT1b [boundary]

37. NADH:Ferricytochrome-B5 Oxidoreductase, EC 1.6.2.2
   2 ferricytochrome B5 + NADH → 2 ferrocytochrome B5 + H+ + NAD+  (cytosol)
   Genes: CYB5R3 or CYB5R1
   Evidence: PMID 2500149, 6841358, 7294831, 8143727

38. Steroyl Coenzyme A, Hydrogen-Donor:Oxygen Oxidoreductase Polyunsaturated Fatty Acid Biosynthesis, EC 1.14.19.1
   2 ferrocytochrome B5 + 2 H+ + O2 + palmitoyl-CoA → 2 ferricytochrome B5 + 2 H2O + palmitoleoyl-CoA  (cytosol)
   Genes: SCD or SCD5
   Evidence: PMID 15907797, 17530838, 18286258

39. Steroyl Coenzyme A, Hydrogen-Donor:Oxygen Oxidoreductase Polyunsaturated Fatty Acid Biosynthesis, EC 1.14.19.1
   2 ferrocytochrome B5 + 2 H+ + O2 + stearoyl-CoA → 2 ferricytochrome B5 + 2 H2O + oleoyl-CoA  (cytosol)
   Genes: SCD or SCD5
   Evidence: PMID 15907797, 17530838, 18286258

40. 2-Deoxyuridine 5-Diphosphate:Oxidized-Thioredoxin 2-Oxidoreductase, EC 1.17.4.1
   dADP + H2O + mitooxidized thioredoxin → ADP + thioredoxin  (mitochondria)
   Genes: (TXN2 or TXN) and RRM2B and RRM1 and RRM2
   Evidence: PMID 5553404, 5671058

41. NADPH:Oxidized-Thioredoxin Oxidoreductase, EC 1.8.1.9
   NADP+ + thioredoxin → H+ + mitooxidized thioredoxin + NADPH  (mitochondria)
   Genes: TXNRD2 or TXNRD1
   Evidence: PMID 5553404, 5671058

42. 2-Deoxyuridine 5-Diphosphate:Oxidized-Thioredoxin 2-Oxidoreductase, EC 1.17.4.1
   dGDP + H2O + mitooxidized thioredoxin → GDP + thioredoxin  (mitochondria)
   Genes: (TXN2 or TXN) and RRM2B and RRM1 and RRM2
   Evidence: PMID 5553404, 5671058